# Metabolic pathways - Chryseobacterium sp. PCH239 (part 5 of 6)
KEGG pathway chrh01100
Organism: Chryseobacterium sp. PCH239 (Prokaryotes > Bacteria > Bacteroidota > Chryseobacterium)
Derived from the reference map by orthology, which does not show that the pathway is active here.

## Further reactions
Cadaverine <=> N-Hydroxycadaverine. Cadaverine + FADH2 + Oxygen <=> N-Hydroxycadaverine + FAD + H2O (R13598, EC 1.14.13.-). Catalysed by putrescine/cadaverine/1,3-diaminopropane N-hydroxylase: KBP46_03120.
Malonyl-[acyl-carrier protein] + Hexadecanoyl-[acp] <=> 3-Oxostearoyl-[acp]. Hexadecanoyl-[acp] + Malonyl-[acyl-carrier protein] <=> 3-Oxostearoyl-[acp] + Acyl-carrier protein + CO2 (R07762, EC 2.3.1.179, 2.3.1.41). Catalysed by 3-oxoacyl-[acyl-carrier-protein] synthase I: KBP46_16820; 3-oxoacyl-[acyl-carrier-protein] synthase II: fabF, KBP46_16895.
3-Oxostearoyl-[acp] <=> (3R)-3-Hydroxyoctadecanoyl-[acyl-carrier protein]. 3-Oxostearoyl-[acp] + NADPH + H+ <=> (3R)-3-Hydroxyoctadecanoyl-[acyl-carrier protein] + NADP+ (R07763, EC 1.1.1.100). Catalysed by 3-oxoacyl-[acyl-carrier protein] reductase: KBP46_05920, fabG, KBP46_23255, KBP46_23260.
(3R)-3-Hydroxyoctadecanoyl-[acyl-carrier protein] <=> (2E)-Octadecenoyl-[acp]. (3R)-3-Hydroxyoctadecanoyl-[acyl-carrier protein] <=> (2E)-Octadecenoyl-[acp] + H2O (R07764, EC 2.3.1.-, 4.2.1.-). Catalysed by 3-hydroxyacyl-[acyl-carrier-protein] dehydratase: KBP46_16865.
(2E)-Octadecenoyl-[acp] <=> Octadecanoyl-[acyl-carrier protein]. (2E)-Octadecenoyl-[acp] + NADH + H+ <=> Octadecanoyl-[acyl-carrier protein] + NAD+ (R07765, EC 1.3.1.9). Catalysed by enoyl-[acyl-carrier protein] reductase I: KBP46_05130; enoyl-[acyl-carrier protein] reductase II: KBP46_08355.
Retinol <=> Retinal. Retinol + NAD+ <=> Retinal + NADH + H+ (R02124, EC 1.1.1.1). Catalysed by alcohol dehydrogenase, propanol-preferring: adhP (KBP46_20945).
Links beta-Carotene and Zeaxanthin. beta-Carotene + 4 Reduced ferredoxin + 2 H+ + 2 Oxygen <=> Zeaxanthin + 4 Oxidized ferredoxin + 2 H2O (R09747, EC 1.14.15.24). Catalysed by beta-carotene 3-hydroxylase: KBP46_04130.
CoA <=> Acyl-carrier protein. CoA + Apo-[acyl-carrier protein] <=> Adenosine 3',5'-bisphosphate + Acyl-carrier protein (R01625, EC 2.7.8.-). Catalysed by 4'-phosphopantetheinyl transferase: KBP46_15000.
Acyl-carrier protein <=> Pantetheine 4'-phosphate. Acyl-carrier protein + H2O <=> Pantetheine 4'-phosphate + Apo-[acyl-carrier protein] (R01623, EC 3.1.4.14). Catalysed by acyl carrier protein phosphodiesterase: KBP46_18475.
Hexadecanoyl-[acp] <=> Hexadecenoyl-[acyl-carrier protein]. Hexadecanoyl-[acp] + 2 Reduced ferredoxin + Oxygen + 2 H+ <=> Hexadecenoyl-[acyl-carrier protein] + 2 Oxidized ferredoxin + 2 H2O (R08161, EC 1.14.19.2). Catalysed by acyl-[acyl-carrier protein] desaturase: KBP46_05055.
Acetoacetyl-CoA <=> Acetoacetate. Succinyl-CoA + Acetoacetate <=> Succinate + Acetoacetyl-CoA (R00410, EC 2.8.3.5). Catalysed by 3-oxoacid CoA-transferase subunit A: KBP46_07375; 3-oxoacid CoA-transferase subunit B: KBP46_07365.
Acetoacetyl-CoA <=> (S)-3-Hydroxybutanoyl-CoA. (S)-3-Hydroxybutanoyl-CoA + NADP+ <=> Acetoacetyl-CoA + NADPH + H+ (R01976, EC 1.1.1.157). Catalysed by 3-hydroxybutyryl-CoA dehydrogenase: KBP46_00425, KBP46_11830, KBP46_21140.
Propanoyl-CoA <=> 2-Methylacetoacetyl-CoA. Propanoyl-CoA + Acetyl-CoA <=> CoA + 2-Methylacetoacetyl-CoA (R00927, EC 2.3.1.16). Catalysed by acetyl-CoA acyltransferase: KBP46_04600.
Fumarate <=> L-Aspartate. L-Aspartate <=> Fumarate + Ammonia (R00490, EC 4.3.1.1). Catalysed by aspartate ammonia-lyase: aspA (KBP46_08880).
L-Glutamate <=> L-Glutamine. L-Glutamine + H2O <=> L-Glutamate + Ammonia (R00256, EC 3.5.1.2, 6.3.5.5). Catalysed by glutaminase: glsA (KBP46_22165); carbamoyl-phosphate synthase large subunit: carB; carbamoyl-phosphate synthase small subunit: KBP46_06355.
2-Oxoglutaramate <=> 2-Oxoglutarate. 2-Oxoglutaramate + H2O <=> 2-Oxoglutarate + Ammonia (R00269, EC 3.5.1.3). Catalysed by omega-amidase: KBP46_16080.
L-Glutamate <=> D-Glutamate (R00260, EC 5.1.1.3). Catalysed by glutamate racemase: KBP46_11320.
L-Glutamate <=> (S)-1-Pyrroline-5-carboxylate. (S)-1-Pyrroline-5-carboxylate + NAD+ + 2 H2O <=> L-Glutamate + NADH + H+ (R00707, EC 1.2.1.88). Catalysed by 1-pyrroline-5-carboxylate dehydrogenase: pruA.
(4R)-4-Hydroxy-2-oxoglutarate <=> L-erythro-4-Hydroxyglutamate. L-erythro-4-Hydroxyglutamate + 2-Oxoglutarate <=> (4R)-4-Hydroxy-2-oxoglutarate + L-Glutamate (R05052, EC 2.6.1.1). Catalysed by aspartate aminotransferase: KBP46_02360, KBP46_05220, KBP46_19195.
L-erythro-4-Hydroxyglutamate <=> L-1-Pyrroline-3-hydroxy-5-carboxylate. L-1-Pyrroline-3-hydroxy-5-carboxylate + NAD+ + 2 H2O <=> L-erythro-4-Hydroxyglutamate + NADH + H+ (R04444, EC 1.2.1.88). Catalysed by 1-pyrroline-5-carboxylate dehydrogenase: pruA.
L-erythro-4-Hydroxyglutamate <=> L-1-Pyrroline-3-hydroxy-5-carboxylate. L-1-Pyrroline-3-hydroxy-5-carboxylate + NADP+ + 2 H2O <=> L-erythro-4-Hydroxyglutamate + NADPH + H+ (R04445, EC 1.2.1.88). Catalysed by 1-pyrroline-5-carboxylate dehydrogenase: pruA.
L-erythro-4-Hydroxyglutamate <=> L-4-Hydroxyglutamate semialdehyde. L-erythro-4-Hydroxyglutamate + NADH + H+ <=> L-4-Hydroxyglutamate semialdehyde + NAD+ + H2O (R05051, EC 1.2.1.88). Catalysed by 1-pyrroline-5-carboxylate dehydrogenase: pruA.
Glycine <=> L-2-Amino-3-oxobutanoic acid. Acetyl-CoA + Glycine <=> CoA + L-2-Amino-3-oxobutanoic acid (R00371, EC 2.3.1.29). Catalysed by glycine C-acetyltransferase: KBP46_05400, kbl (KBP46_07260).
Glycine <=> L-Threonine. L-Threonine <=> Glycine + Acetaldehyde (R00751, EC 4.1.2.48). Catalysed by threonine aldolase: KBP46_02555.
Acetate <=> Acetyl adenylate. ATP + Acetate <=> Diphosphate + Acetyl adenylate (R00316, EC 6.2.1.1). Catalysed by acetyl-CoA synthetase: acs.
Acetyl adenylate <=> Acetyl-CoA. Acetyl adenylate + CoA <=> AMP + Acetyl-CoA (R00236, EC 6.2.1.1). Catalysed by acetyl-CoA synthetase: acs.
Acetaldehyde <=> Acetate. Acetaldehyde + NAD+ + H2O <=> Acetate + NADH + H+ (R00710, EC 1.2.1.3). Catalysed by aldehyde dehydrogenase (NAD+): KBP46_01950, KBP46_05480.
Acetaldehyde <=> Acetate. Acetaldehyde + NADP+ + H2O <=> Acetate + NADPH + H+ (R00711, EC 1.2.1.-). Catalysed by aldehyde dehydrogenase: KBP46_20940.
alpha-D-Ribose 1,2-cyclic phosphate 5-phosphate <=> D-Ribose 1,5-bisphosphate. alpha-D-Ribose 1,2-cyclic phosphate 5-phosphate + H2O <=> D-Ribose 1,5-bisphosphate (R10205, EC 3.1.4.55). Catalysed by phosphoribosyl 1,2-cyclic phosphate phosphodiesterase: KBP46_08255.
Pyruvate <=> Acetyl-CoA. Pyruvate + CoA + NAD+ <=> Acetyl-CoA + CO2 + NADH + H+ (R00209, EC 1.2.1.104). Catalysed by pyruvate dehydrogenase E1 component subunit alpha: pdhA (KBP46_04915); pyruvate dehydrogenase E1 component subunit beta: KBP46_19535; dihydrolipoyl dehydrogenase: lpdA; pyruvate dehydrogenase E2 component (dihydrolipoyllysine-residue acetyltransferase): KBP46_04910.
Pyruvate <=> L-Cysteine. L-Cysteine + H2O <=> Hydrogen sulfide + Pyruvate + Ammonia (R00782, EC 4.4.1.1). Catalysed by cystathionine gamma-lyase: KBP46_20665.
L-Cystine <=> Thiocysteine. L-Cystine + H2O <=> Pyruvate + Ammonia + Thiocysteine (R02408, EC 4.4.1.1). Catalysed by cystathionine gamma-lyase: KBP46_20665.
L-Cysteate <=> 3-Sulfopyruvate. L-Cysteate + 2-Oxoglutarate <=> 3-Sulfopyruvate + L-Glutamate (R02433, EC 2.6.1.1). Catalysed by aspartate aminotransferase: KBP46_02360, KBP46_05220, KBP46_19195.
D-Alanine <=> D-Alanyl-D-alanine. ATP + 2 D-Alanine <=> ADP + Orthophosphate + D-Alanyl-D-alanine (R01150, EC 6.3.2.4). Catalysed by D-alanine-D-alanine ligase: KBP46_11345.
Pyruvate <=> Mercaptopyruvate. Mercaptopyruvate + Thioredoxin <=> Hydrogen sulfide + Pyruvate + Thioredoxin disulfide (R03105, EC 2.8.1.2). Catalysed by thiosulfate/3-mercaptopyruvate sulfurtransferase: KBP46_14610.
L-Cysteine <=> D-Cysteine (R00903, EC 5.1.1.10). Catalysed by amino-acid racemase: KBP46_20415.
Pyruvate <=> Acetate. Pyruvate + Ubiquinone + H2O <=> Acetate + Ubiquinol + CO2 (R03145, EC 1.2.5.1). Catalysed by pyruvate dehydrogenase (quinone): KBP46_16115.
3-Sulfinylpyruvate <=> 3-Sulfino-L-alanine. 3-Sulfino-L-alanine + 2-Oxoglutarate <=> 3-Sulfinylpyruvate + L-Glutamate (R02619, EC 2.6.1.1). Catalysed by aspartate aminotransferase: KBP46_02360, KBP46_05220, KBP46_19195.
L-Cysteine + [Enzyme]-cysteine <=> [Enzyme]-S-sulfanylcysteine. [Enzyme]-cysteine + L-Cysteine <=> [Enzyme]-S-sulfanylcysteine + L-Alanine (R07460, EC 2.8.1.7). Catalysed by cysteine desulfurase: KBP46_08665.
Mercaptopyruvate <=> L-Cysteine. L-Cysteine + 2-Oxoglutarate <=> Mercaptopyruvate + Glutamate (R00896, EC 2.6.1.1). Catalysed by aspartate aminotransferase: KBP46_02360, KBP46_05220, KBP46_19195.
Methylglyoxal <=> Hydroxyacetone. Methylglyoxal + NADPH + H+ <=> Hydroxyacetone + NADP+ (R02528, EC 1.1.1.-). Catalysed by NADP-dependent alcohol dehydrogenase: KBP46_06615.
Oxaloacetate <=> L-Aspartate. L-Aspartate + H2O + Oxygen <=> Oxaloacetate + Ammonia + Hydrogen peroxide (R00357, EC 1.4.3.16). Catalysed by L-aspartate oxidase: nadB.
Glyoxylate <=> Glycolate. Glycolate + NAD+ <=> Glyoxylate + NADH + H+ (R00717, EC 1.1.1.26). Catalysed by glyoxylate reductase: KBP46_00465.
2-Oxoglutarate <=> Succinyl-CoA. 2-Oxoglutarate + CoA + NAD+ <=> Succinyl-CoA + CO2 + NADH + H+ (R08549, EC 1.2.1.105). Catalysed by 2-oxoglutarate dehydrogenase E1 component: KBP46_01915; dihydrolipoyl dehydrogenase: lpdA; 2-oxoglutarate dehydrogenase E2 component (dihydrolipoamide succinyltransferase): odhB, KBP46_02010.
D-Glutamate <=> D-Glutamine. D-Glutamine + H2O <=> D-Glutamate + Ammonia (R01579, EC 3.5.1.2). Catalysed by glutaminase: glsA.
L-Glutamine <=> D-Glutamine (R00579, EC 5.1.1.10). Catalysed by amino-acid racemase: KBP46_20415.
(S)-3-Hydroxyisobutyrate <=> (S)-Methylmalonate semialdehyde. (S)-3-Hydroxyisobutyrate + NAD+ <=> (S)-Methylmalonate semialdehyde + NADH + H+ (R05066, EC 1.1.1.31). Catalysed by 3-hydroxyisobutyrate dehydrogenase: KBP46_03210.
(S)-Methylmalonate semialdehyde <=> Methylmalonate. (S)-Methylmalonate semialdehyde + NAD+ + H2O <=> Methylmalonate + NADH + H+ (R03869, EC 1.2.1.3). Catalysed by aldehyde dehydrogenase (NAD+): KBP46_01950, KBP46_05480.
D-Phenylalanine <=> Phenylpyruvate. D-Phenylalanine + H2O + Quinone <=> Phenylpyruvate + Ammonia + Hydroquinone (R01374, EC 1.4.5.1). Catalysed by D-amino-acid dehydrogenase: KBP46_02870.
Phenylpyruvate <=> 2-Hydroxyphenylacetate. Phenylpyruvate + Oxygen <=> 2-Hydroxyphenylacetate + CO2 (R01372, EC 1.13.11.27). Catalysed by 4-hydroxyphenylpyruvate dioxygenase: hppD.
L-Phenylalanine <=> 2-Phenylacetamide. L-Phenylalanine + Oxygen <=> 2-Phenylacetamide + CO2 (R00698, EC 1.11.1.21). Catalysed by catalase-peroxidase: katG (KBP46_19295).
Mandelonitrile <=> Prunasin. Prunasin + H2O <=> Mandelonitrile + D-Glucose (R02558, EC 3.2.1.21). Catalysed by beta-glucosidase: bglX (KBP46_00290), KBP46_03935, bglX (KBP46_05150).
Prunasin <=> Amygdalin. Prunasin + D-Glucose <=> Amygdalin + H2O (R02985, EC 3.2.1.21). Catalysed by beta-glucosidase: bglX, KBP46_03935.
Quercetin <=> Isoquercitrin. Isoquercitrin + H2O <=> Quercetin + beta-D-Glucose (R13065, EC 3.2.1.21). Catalysed by beta-glucosidase: bglX, KBP46_03935.
4-Coumaryl alcohol <=> p-Hydroxyphenyl lignin (R04007, EC 1.11.1.21). Catalysed by catalase-peroxidase: katG.
Coniferyl alcohol <=> Guaiacyl lignin (R02596, EC 1.11.1.21). Catalysed by catalase-peroxidase: katG.
Sinapyl alcohol <=> Syringyl lignin (R03919, EC 1.11.1.21). Catalysed by catalase-peroxidase: katG.
Itaconate <=> Itaconyl-CoA. ATP + Itaconate + CoA <=> ADP + Orthophosphate + Itaconyl-CoA (R02404, EC 6.2.1.5). Catalysed by succinyl-CoA synthetase alpha subunit: sucD; succinyl-CoA synthetase beta subunit: sucC.
D-Ribulose 5-phosphate <=> D-Ribulose. ATP + D-Ribulose <=> ADP + D-Ribulose 5-phosphate (R01526, EC 2.7.1.16). Catalysed by L-ribulokinase: KBP46_03925.
GTP <=> Guanosine 3'-diphosphate 5'-triphosphate. ATP + GTP <=> AMP + Guanosine 3'-diphosphate 5'-triphosphate (R00429, EC 2.7.6.5). Catalysed by GTP diphosphokinase / guanosine-3',5'-bis(diphosphate) 3'-diphosphatase: KBP46_06465.
Guanosine 3'-diphosphate 5'-triphosphate <=> Guanosine 3',5'-bis(diphosphate). Guanosine 3'-diphosphate 5'-triphosphate + H2O <=> Guanosine 3',5'-bis(diphosphate) + Orthophosphate (R03409, EC 3.6.1.11, 3.6.1.40). Catalysed by exopolyphosphatase / guanosine-5'-triphosphate,3'-diphosphate pyrophosphatase: KBP46_20365.
Guanosine 3',5'-bis(diphosphate) <=> GDP. Guanosine 3',5'-bis(diphosphate) + H2O <=> GDP + Diphosphate (R00336, EC 3.1.7.2). Catalysed by GTP diphosphokinase / guanosine-3',5'-bis(diphosphate) 3'-diphosphatase: KBP46_06465.
Guanine <=> GMP. GMP + Diphosphate <=> Guanine + 5-Phospho-alpha-D-ribose 1-diphosphate (R01229, EC 2.4.2.8). Catalysed by hypoxanthine phosphoribosyltransferase: KBP46_08775.
Xanthine <=> Xanthosine 5'-phosphate. Xanthosine 5'-phosphate + Diphosphate <=> Xanthine + 5-Phospho-alpha-D-ribose 1-diphosphate (R02142, EC 2.4.2.8). Catalysed by hypoxanthine phosphoribosyltransferase: KBP46_08775.
Xanthosine 5'-phosphate <=> Xanthosine. Xanthosine 5'-phosphate + H2O <=> Xanthosine + Orthophosphate (R02719, EC 3.1.3.5). Catalysed by 5'-nucleotidase: KBP46_10545, KBP46_18785; 5'/3'-nucleotidase: surE.
Xanthosine <=> Xanthine. Xanthosine + Orthophosphate <=> Xanthine + alpha-D-Ribose 1-phosphate (R02297, EC 2.4.2.1). Catalysed by purine-nucleoside phosphorylase: deoD.
dGTP <=> dGMP. dGTP + H2O <=> dGMP + Diphosphate (R01855, EC 3.6.1.-). Catalysed by XTP/dITP diphosphohydrolase: rdgB (KBP46_07575).
dGTP <=> Deoxyguanosine. dGTP + H2O <=> Deoxyguanosine + Triphosphate (R01856, EC 3.1.5.1). Catalysed by dGTPase: KBP46_00815.
Deoxyguanosine <=> dGMP. dGMP + H2O <=> Deoxyguanosine + Orthophosphate (R01968, EC 3.1.3.5). Catalysed by 5'-nucleotidase: KBP46_10545, KBP46_18785; 5'/3'-nucleotidase: surE.
Deoxyguanosine <=> Guanine. Deoxyguanosine + Orthophosphate <=> Guanine + 2-Deoxy-D-ribose 1-phosphate (R01969, EC 2.4.2.1). Catalysed by purine-nucleoside phosphorylase: deoD.
Dihydrofolate <=> Folate. Dihydrofolate + NAD+ <=> Folate + NADH + H+ (R02235, EC 1.5.1.3). Catalysed by dihydrofolate reductase: KBP46_11365.
Folate <=> Tetrahydrofolate. Tetrahydrofolate + 2 NAD+ <=> Folate + 2 NADH + 2 H+ (R00937, EC 1.5.1.3). Catalysed by dihydrofolate reductase: KBP46_11365.
Folinic acid <=> 5,10-Methenyltetrahydrofolate. ATP + Folinic acid + H+ <=> ADP + Orthophosphate + 5,10-Methenyltetrahydrofolate (R02301, EC 6.3.3.2). Catalysed by 5-formyltetrahydrofolate cyclo-ligase: KBP46_12835.
Tetrahydrofolate <=> 10-Formyltetrahydrofolate. L-Methionyl-tRNA + 10-Formyltetrahydrofolate <=> Tetrahydrofolate + N-Formylmethionyl-tRNA (R03940, EC 2.1.2.9). Catalysed by methionyl-tRNA formyltransferase: fmt (KBP46_19095).
Tetrahydrofolate <=> 5,10-Methenyltetrahydrofolate. 5'-Phosphoribosylglycinamide + 5,10-Methenyltetrahydrofolate + H2O <=> 5'-Phosphoribosyl-N-formylglycinamide + Tetrahydrofolate (R04326, EC 2.1.2.2). Catalysed by phosphoribosylglycinamide formyltransferase 1: purN.
Folate <=> Tetrahydrofolate. Tetrahydrofolate + 2 NADP+ <=> Folate + 2 NADPH + 2 H+ (R00940, EC 1.5.1.3). Catalysed by dihydrofolate reductase: KBP46_11365.
Dihydrofolate <=> Folate. Dihydrofolate + NADP+ <=> Folate + NADPH + H+ (R02236, EC 1.5.1.3). Catalysed by dihydrofolate reductase: KBP46_11365.
Thiosulfate <=> Sulfite. Thiosulfate + Cyanide ion <=> Sulfite + Thiocyanate (R01931, EC 2.8.1.1). Catalysed by thiosulfate/3-mercaptopyruvate sulfurtransferase: KBP46_14610; thiosulfate sulfurtransferase: KBP46_08340, KBP46_16090.
Adenosine <=> Adenine. Adenosine + Orthophosphate <=> Adenine + alpha-D-Ribose 1-phosphate (R01561, EC 2.4.2.1). Catalysed by purine-nucleoside phosphorylase: deoD.
AMP <=> Adenine. AMP + Diphosphate <=> Adenine + 5-Phospho-alpha-D-ribose 1-diphosphate (R00190, EC 2.4.2.7). Catalysed by adenine phosphoribosyltransferase: KBP46_14190.
dADP <=> dAMP. ATP + dAMP <=> ADP + dADP (R01547, EC 2.7.4.3). Catalysed by adenylate kinase: KBP46_08780.
dAMP <=> Deoxyadenosine. dAMP + H2O <=> Deoxyadenosine + Orthophosphate (R02088, EC 3.1.3.5). Catalysed by 5'-nucleotidase: KBP46_10545, KBP46_18785; 5'/3'-nucleotidase: surE.
Deoxyadenosine <=> Deoxyinosine. Deoxyadenosine + H2O <=> Deoxyinosine + Ammonia (R02556, EC 3.5.4.4). Catalysed by adenosine deaminase CECR1: KBP46_22785.
Deoxyadenosine <=> Adenine. Deoxyadenosine + Orthophosphate <=> Adenine + 2-Deoxy-D-ribose 1-phosphate (R02557, EC 2.4.2.1). Catalysed by purine-nucleoside phosphorylase: deoD.
dAMP <=> Deoxyadenosine. ATP + Deoxyadenosine <=> ADP + dAMP (R02089, EC 2.7.1.76). Catalysed by deoxyadenosine/deoxycytidine kinase: KBP46_00250.
L-Methionine <=> Methanethiol. L-Methionine + H2O <=> Methanethiol + Ammonia + 2-Oxobutanoate (R00654, EC 4.4.1.11). Catalysed by methionine-gamma-lyase: KBP46_07695.
L-Methionine <=> L-Methionine S-oxide. L-Methionine + Thioredoxin disulfide + H2O <=> L-Methionine S-oxide + Thioredoxin (R02025, EC 1.8.4.14). Catalysed by L-methionine (R)-S-oxide reductase: KBP46_08245.
Cob(I)yrinate a,c diamide <=> Adenosyl cobyrinate a,c diamide. Cob(I)yrinate a,c diamide + ATP <=> Adenosyl cobyrinate a,c diamide + Triphosphate (R05220, EC 2.5.1.17). Catalysed by cob(I)alamin adenosyltransferase: KBP46_20245.
1-(5'-Phosphoribosyl)-5-amino-4-imidazolecarboxamide <=> 5-Amino-4-imidazolecarboxyamide. 1-(5'-Phosphoribosyl)-5-amino-4-imidazolecarboxamide + Diphosphate <=> 5-Amino-4-imidazolecarboxyamide + 5-Phospho-alpha-D-ribose 1-diphosphate (R04378, EC 2.4.2.7). Catalysed by adenine phosphoribosyltransferase: KBP46_14190.
Hypoxanthine <=> Deoxyinosine. Deoxyinosine + Orthophosphate <=> Hypoxanthine + 2-Deoxy-D-ribose 1-phosphate (R02748, EC 2.4.2.1). Catalysed by purine-nucleoside phosphorylase: deoD.
IMP <=> Hypoxanthine. IMP + Diphosphate <=> Hypoxanthine + 5-Phospho-alpha-D-ribose 1-diphosphate (R01132, EC 2.4.2.8). Catalysed by hypoxanthine phosphoribosyltransferase: KBP46_08775.
IMP <=> GMP. IMP + Ammonia + NADP+ <=> GMP + NADPH + H+ (R01134, EC 1.7.1.7). Catalysed by GMP reductase: KBP46_15040.
3-Methyl-2-oxobutanoic acid <=> [Dihydrolipoyllysine-residue (2-methylpropanoyl)transferase] S-(2-methylpropanoyl)dihydrolipoyllysine. 3-Methyl-2-oxobutanoic acid + Enzyme N6-(lipoyl)lysine <=> [Dihydrolipoyllysine-residue (2-methylpropanoyl)transferase] S-(2-methylpropanoyl)dihydrolipoyllysine + CO2 (R01701, EC 1.2.4.4). Catalysed by 2-oxoisovalerate dehydrogenase E1 component: KBP46_07675.
2-Oxobutanoate <=> 2-(alpha-Hydroxypropyl)thiamine diphosphate. 2-Oxobutanoate + Thiamin diphosphate <=> 2-(alpha-Hydroxypropyl)thiamine diphosphate + CO2 (R10996, EC 1.2.4.4). Catalysed by 2-oxoisovalerate dehydrogenase E1 component: KBP46_07675.
2-(alpha-Hydroxypropyl)thiamine diphosphate <=> Enzyme N6-(S-propyldihydrolipoyl)lysine. 2-(alpha-Hydroxypropyl)thiamine diphosphate + Enzyme N6-(lipoyl)lysine <=> Enzyme N6-(S-propyldihydrolipoyl)lysine + Thiamin diphosphate (R10997, EC 1.2.4.4). Catalysed by 2-oxoisovalerate dehydrogenase E1 component: KBP46_07675.
(S)-3-Methyl-2-oxopentanoic acid <=> [Dihydrolipoyllysine-residue (2-methylpropanoyl)transferase] S-(2-methylbutanoyl)dihydrolipoyllysine. (S)-3-Methyl-2-oxopentanoic acid + Enzyme N6-(lipoyl)lysine <=> [Dihydrolipoyllysine-residue (2-methylpropanoyl)transferase] S-(2-methylbutanoyl)dihydrolipoyllysine + CO2 (R04225, EC 1.2.4.4). Catalysed by 2-oxoisovalerate dehydrogenase E1 component: KBP46_07675.
alpha-D-Glucose <=> D-Fructose (R00878, EC 5.3.1.5). Catalysed by xylose isomerase: xylA (KBP46_04020).
D-Fructose <=> D-Fructose 6-phosphate. ATP + D-Fructose <=> ADP + D-Fructose 6-phosphate (R00760, EC 2.7.1.4). Catalysed by fructokinase: KBP46_03770.
D-Fructose 1-phosphate <=> Glycerone phosphate. D-Fructose 1-phosphate <=> Glycerone phosphate + D-Glyceraldehyde (R02568, EC 4.1.2.13). Catalysed by fructose-bisphosphate aldolase, class II: fbaA.
alpha-D-Glucose <=> beta-D-Glucose (R01602, EC 5.1.3.3). Catalysed by aldose 1-epimerase: KBP46_03910, KBP46_21080.
beta-D-Glucose <=> beta-D-Glucose 6-phosphate. ATP + beta-D-Glucose <=> ADP + beta-D-Glucose 6-phosphate (R01600, EC 2.7.1.2). Catalysed by glucokinase: KBP46_08075; glucokinase: KBP46_15810.
alpha-D-Glucose <=> Dextrin. Dextrin + H2O <=> D-Glucose + Dextrin (R01791, EC 3.2.1.3). Catalysed by glucan 1,4-alpha-glucosidase: KBP46_06720.
CTP <=> CMP. CTP + H2O <=> CMP + Diphosphate (R00515, EC 3.6.1.-). Catalysed by nucleoside triphosphate pyrophosphatase: maf (KBP46_15145).
CMP <=> Cytidine. CMP + H2O <=> Cytidine + Orthophosphate (R00511, EC 3.1.3.5). Catalysed by 5'-nucleotidase: KBP46_10545, KBP46_18785; 5'/3'-nucleotidase: surE.
Cytidine <=> Uridine. Cytidine + H2O <=> Uridine + Ammonia (R01878, EC 3.5.4.5). Catalysed by cytidine deaminase: KBP46_20725.
CMP <=> Cytidine. ATP + Cytidine <=> ADP + CMP (R00513, EC 2.7.1.48). Catalysed by uridine kinase: udk (KBP46_02100).
CMP <=> Cytidine. UTP + Cytidine <=> UDP + CMP (R00516). Catalysed by uridine kinase: udk.
CMP <=> Cytidine. GTP + Cytidine <=> GDP + CMP (R00517, EC 2.7.1.48). Catalysed by uridine kinase: udk.
CMP <=> Cytidine. dATP + Cytidine <=> dADP + CMP (R01548). Catalysed by uridine kinase: udk.
CMP <=> Cytidine. dGTP + Cytidine <=> dGDP + CMP (R02091). Catalysed by uridine kinase: udk.
CMP <=> Cytidine. dCTP + Cytidine <=> dCDP + CMP (R02371). Catalysed by uridine kinase: udk.
CMP <=> Cytidine. dUTP + Cytidine <=> dUDP + CMP (R02372). Catalysed by uridine kinase: udk.
CDP <=> CMP. ATP + CMP <=> ADP + CDP (R00512, EC 2.7.4.25). Catalysed by CMP/dCMP kinase: KBP46_04535.
dUMP <=> dCMP. dCMP + H2O <=> dUMP + Ammonia (R01663, EC 3.5.4.12). Catalysed by dCMP deaminase: KBP46_16695.
L-Serine <=> D-Serine (R00589, EC 5.1.1.10). Catalysed by amino-acid racemase: KBP46_20415.
L-Serine <=> Dehydroalanine. L-Serine <=> Dehydroalanine + H2O (R00590, EC 4.3.1.17). Catalysed by L-serine dehydratase: KBP46_08050.
L-Serine <=> L-Cysteine. L-Serine + Hydrogen sulfide <=> L-Cysteine + H2O (R00891, EC 4.2.1.22). Catalysed by cystathionine beta-synthase: KBP46_20975.
L-Serine <=> 5,10-Methylenetetrahydromethanopterin. L-Serine + 5,6,7,8-Tetrahydromethanopterin <=> 5,10-Methylenetetrahydromethanopterin + Glycine + H2O (R09099, EC 2.1.2.1). Catalysed by glycine hydroxymethyltransferase: KBP46_19975.
N-Acetyl-D-glucosamine <=> N-Acetyl-alpha-D-glucosamine 1-phosphate. N-Acetyl-D-glucosamine + ATP <=> N-Acetyl-alpha-D-glucosamine 1-phosphate + ADP (R08968, EC 2.7.1.162, 2.7.1.-). Catalysed by N-acetylmuramate 1-kinase: KBP46_13490.
Chitobiose <=> N-Acetyl-D-glucosamine. Chitobiose + H2O <=> 2 N-Acetyl-D-glucosamine (R00022, EC 3.2.1.52). Catalysed by beta-N-acetylhexosaminidase: KBP46_12055; hexosaminidase: KBP46_07355.
Uroporphyrinogen I <=> Coproporphyrinogen I. Uroporphyrinogen I <=> Coproporphyrinogen I + 4 CO2 (R04972, EC 4.1.1.37). Catalysed by uroporphyrinogen decarboxylase: hemE.
Protoporphyrin <=> Magnesium protoporphyrin. ATP + Protoporphyrin + Magnesium cation + H2O <=> ADP + Orthophosphate + Magnesium protoporphyrin + 2 H+ (R03877, EC 6.6.1.1). Catalysed by magnesium chelatase subunit I: KBP46_06020.
Hydroxyproline <=> L-1-Pyrroline-3-hydroxy-5-carboxylate. Hydroxyproline + NAD+ <=> L-1-Pyrroline-3-hydroxy-5-carboxylate + NADH + H+ (R03291, EC 1.5.1.2). Catalysed by pyrroline-5-carboxylate reductase: KBP46_19180.
Hydroxyproline <=> L-1-Pyrroline-3-hydroxy-5-carboxylate. Hydroxyproline + NADP+ <=> L-1-Pyrroline-3-hydroxy-5-carboxylate + NADPH + H+ (R03293, EC 1.5.1.2). Catalysed by pyrroline-5-carboxylate reductase: KBP46_19180.
alpha-D-Ribose 1-phosphate <=> D-Ribose 5-phosphate (R01057, EC 5.4.2.2). Catalysed by phosphoglucomutase: KBP46_02350.
UMP <=> UTP. UTP + H2O <=> UMP + Diphosphate (R00662, EC 3.6.1.-). Catalysed by nucleoside triphosphate pyrophosphatase: maf.
UMP <=> Uridine. UMP + H2O <=> Uridine + Orthophosphate (R00963, EC 3.1.3.5). Catalysed by 5'-nucleotidase: KBP46_10545, KBP46_18785; 5'/3'-nucleotidase: surE.
UMP <=> Uracil. UMP + Diphosphate <=> Uracil + 5-Phospho-alpha-D-ribose 1-diphosphate (R00966, EC 2.4.2.9). Catalysed by uracil phosphoribosyltransferase: upp (KBP46_19330).
UMP <=> Uridine. UTP + Uridine <=> UDP + UMP (R00967). Catalysed by uridine kinase: udk.
UMP <=> Uridine. GTP + Uridine <=> GDP + UMP (R00968, EC 2.7.1.48). Catalysed by uridine kinase: udk.
UMP <=> Uridine. ITP + Uridine <=> IDP + UMP (R00970). Catalysed by uridine kinase: udk.
UMP <=> Uridine. dGTP + Uridine <=> dGDP + UMP (R01880). Catalysed by uridine kinase: udk.
UMP <=> Uridine. dTTP + Uridine <=> dTDP + UMP (R02097). Catalysed by uridine kinase: udk.
UMP <=> Uridine. dCTP + Uridine <=> dCDP + UMP (R02327). Catalysed by uridine kinase: udk.
UMP <=> Uridine. dUTP + Uridine <=> dUDP + UMP (R02332). Catalysed by uridine kinase: udk.
Thiamin diphosphate <=> Thiamin monophosphate. Thiamin diphosphate + H2O <=> Thiamin monophosphate + Orthophosphate (R00615, EC 3.6.1.-). Catalysed by ribosome biogenesis GTPase / thiamine phosphate phosphatase: rsgA.
Thiamin diphosphate <=> Thiamin triphosphate. Thiamin diphosphate + ADP <=> Thiamin triphosphate + AMP (R11319, EC 2.7.4.3). Catalysed by adenylate kinase: KBP46_08780.
1-Phosphatidyl-D-myo-inositol <=> Inositol 1-phosphate. 1-Phosphatidyl-D-myo-inositol + H2O <=> Inositol 1-phosphate + 1,2-Diacyl-sn-glycerol (R03332, EC 4.6.1.13). Catalysed by 1-phosphatidylinositol phosphodiesterase: KBP46_17150.
Menaquinone <=> Menaquinol. Menaquinone + H+ + NADH <=> Menaquinol + NAD+ (R02964, EC 1.6.5.2). Catalysed by NAD(P)H dehydrogenase (quinone): KBP46_19650, KBP46_21875; NAD(P)H dehydrogenase (quinone): KBP46_03325.
2-Polyprenyl-6-methoxy-1,4-benzoquinone <=> 2-Polyprenyl-3-methyl-6-methoxy-1,4-benzoquinone. 2-Polyprenyl-6-methoxy-1,4-benzoquinone + S-Adenosyl-L-methionine <=> 2-Polyprenyl-3-methyl-6-methoxy-1,4-benzoquinone + S-Adenosyl-L-homocysteine (R08774). Catalysed by demethylmenaquinone methyltransferase / 2-methoxy-6-polyprenyl-1,4-benzoquinol methylase: ubiE.
Links Ubiquinol and Ubiquinone. 2 Ubiquinol + Oxygen + 4 H+ <=> 2 Ubiquinone + 2 H2O + 4 H+ (R11325, EC 7.1.1.7). Catalysed by cytochrome bd ubiquinol oxidase subunit I: KBP46_07030; cytochrome bd ubiquinol oxidase subunit II: KBP46_07035.
meso-2,6-Diaminoheptanedioate <=> UDP-N-acetylmuramoyl-L-alanyl-gamma-D-glutamyl-meso-2,6-diaminopimelate. ATP + UDP-N-acetylmuramoyl-L-alanyl-D-glutamate + meso-2,6-Diaminoheptanedioate <=> ADP + Orthophosphate + UDP-N-acetylmuramoyl-L-alanyl-gamma-D-glutamyl-meso-2,6-diaminopimelate (R02788, EC 6.3.2.13). Catalysed by UDP-N-acetylmuramoyl-L-alanyl-D-glutamate--2,6-diaminopimelate ligase: KBP46_15695.
UDP-N-acetylmuramoyl-L-alanyl-gamma-D-glutamyl-meso-2,6-diaminopimelate <=> UDP-N-acetylmuramoyl-L-alanyl-D-glutamyl-6-carboxy-L-lysyl-D-alanyl-D-alanine. ATP + UDP-N-acetylmuramoyl-L-alanyl-gamma-D-glutamyl-meso-2,6-diaminopimelate + D-Alanyl-D-alanine <=> ADP + Orthophosphate + UDP-N-acetylmuramoyl-L-alanyl-D-glutamyl-6-carboxy-L-lysyl-D-alanyl-D-alanine (R04617, EC 6.3.2.10). Catalysed by Alr-MurF fusion protein: KBP46_15075; UDP-N-acetylmuramoyl-tripeptide--D-alanyl-D-alanine ligase: murF (KBP46_21550).
UDP-N-acetylmuramoyl-L-alanyl-D-glutamyl-6-carboxy-L-lysyl-D-alanyl-D-alanine <=> Undecaprenyl-diphospho-N-acetylmuramoyl-L-alanyl-D-glutamyl-meso-2,6-diaminopimeloyl-D-alanyl-D-alanine. UDP-N-acetylmuramoyl-L-alanyl-D-glutamyl-6-carboxy-L-lysyl-D-alanyl-D-alanine + di-trans,poly-cis-Undecaprenyl phosphate <=> UMP + Undecaprenyl-diphospho-N-acetylmuramoyl-L-alanyl-D-glutamyl-meso-2,6-diaminopimeloyl-D-alanyl-D-alanine (R05630, EC 2.7.8.13). Catalysed by phospho-N-acetylmuramoyl-pentapeptide-transferase: KBP46_15690.
Undecaprenyl-diphospho-N-acetylmuramoyl-L-alanyl-D-glutamyl-meso-2,6-diaminopimeloyl-D-alanyl-D-alanine <=> Undecaprenyl-diphospho-N-acetylmuramoyl-(N-acetylglucosamine)-L-alanyl-D-glutamyl-meso-2,6-diaminopimeloyl-D-alanyl-D-alanine. Undecaprenyl-diphospho-N-acetylmuramoyl-L-alanyl-D-glutamyl-meso-2,6-diaminopimeloyl-D-alanyl-D-alanine + UDP-N-acetyl-alpha-D-glucosamine <=> Undecaprenyl-diphospho-N-acetylmuramoyl-(N-acetylglucosamine)-L-alanyl-D-glutamyl-meso-2,6-diaminopimeloyl-D-alanyl-D-alanine + UDP (R05032, EC 2.4.1.227). Catalysed by UDP-N-acetylglucosamine--N-acetylmuramyl-(pentapeptide) pyrophosphoryl-undecaprenol N-acetylglucosamine transferase: murG (KBP46_15675).
alpha,alpha-Trehalose <=> D-Glucose. alpha,alpha-Trehalose + H2O <=> 2 D-Glucose (R00010, EC 3.2.1.28). Catalysed by alpha,alpha-trehalase: KBP46_19010.
Cellobiose <=> D-Glucose. Cellobiose + H2O <=> 2 D-Glucose (R00306, EC 3.2.1.21). Catalysed by beta-glucosidase: bglX, KBP46_03935.
Cellulose <=> Cellodextrin. Cellulose + H2O <=> Cellulose + Cellodextrin (R11307, EC 3.2.1.4). Catalysed by endoglucanase: KBP46_00440.
Cellodextrin <=> Cellobiose. Cellodextrin + (n-2) H2O <=> (n-2) D-Glucose + Cellobiose (R02887, EC 3.2.1.21). Catalysed by beta-glucosidase: bglX, KBP46_03935.
Cellodextrin <=> Cellobiose (R11308, EC 3.2.1.4). Catalysed by endoglucanase: KBP46_00440.
beta-D-Glucoside <=> D-Glucose. beta-D-Glucoside + H2O <=> D-Glucose + ROH (R03527, EC 3.2.1.21). Catalysed by beta-glucosidase: bglX, KBP46_03935.
D-Glucuronolactone <=> D-Glucarate. D-Glucuronolactone + NAD+ + 2 H2O <=> D-Glucarate + NADH + H+ (R02957, EC 1.2.1.3). Catalysed by aldehyde dehydrogenase (NAD+): KBP46_01950, KBP46_05480.
L-Arabinose <=> L-Ribulose (R01761, EC 5.3.1.4). Catalysed by L-arabinose isomerase: araA (KBP46_03915).
O-Succinyl-L-homoserine <=> L-Homocysteine. O-Succinyl-L-homoserine + Hydrogen sulfide <=> L-Homocysteine + Succinate (R01288, EC 2.5.1.-). Catalysed by O-succinylhomoserine sulfhydrylase: KBP46_12225.
Indole-3-acetaldehyde <=> Indole-3-acetate. Indole-3-acetaldehyde + NAD+ + H2O <=> Indole-3-acetate + NADH + H+ (R02678, EC 1.2.1.3). Catalysed by aldehyde dehydrogenase (NAD+): KBP46_01950, KBP46_05480.
Phenylacetyl-CoA <=> Phenylacetic acid. Phenylacetyl-CoA + H2O <=> Phenylacetic acid + CoA (R09840, EC 3.1.2.-). Catalysed by acyl-CoA thioesterase: KBP46_11820.
3-Hydroxyanthranilate <=> Cinnavalininate. 2 3-Hydroxyanthranilate + 4 Oxygen <=> Cinnavalininate + 2 Superoxide + 2 Hydrogen peroxide + 2 H+ (R02670, EC 1.11.1.21, 1.11.1.6). Catalysed by catalase: KBP46_00960, KBP46_03365, KBP46_16705; catalase-peroxidase: katG.
Nicotinate D-ribonucleotide <=> Nicotinate. Nicotinate D-ribonucleotide + Diphosphate + ADP + Orthophosphate <=> Nicotinate + 5-Phospho-alpha-D-ribose 1-diphosphate + ATP + H2O + H+ (R01724, EC 6.3.4.21). Catalysed by nicotinate phosphoribosyltransferase: pncB (KBP46_12745).
Nicotinate <=> Nicotinamide. Nicotinamide + H2O <=> Nicotinate + Ammonia (R01268, EC 3.5.1.19). Catalysed by nicotinamidase/pyrazinamidase: pncA (KBP46_03435).
Nicotinate D-ribonucleotide <=> Nicotinate D-ribonucleoside. Nicotinate D-ribonucleotide + H2O <=> Nicotinate D-ribonucleoside + Orthophosphate (R03346, EC 3.1.3.5). Catalysed by 5'-nucleotidase: KBP46_10545, KBP46_18785; 5'/3'-nucleotidase: surE.
Nicotinate D-ribonucleoside <=> Nicotinate. Nicotinate D-ribonucleoside + Orthophosphate <=> Nicotinate + alpha-D-Ribose 1-phosphate + H+ (R02295, EC 2.4.2.1). Catalysed by purine-nucleoside phosphorylase: deoD.
NAD+ <=> NADP+. ATP + NAD+ <=> ADP + NADP+ (R00104, EC 2.7.1.23). Catalysed by NAD+ kinase: KBP46_14780.
NAD+ <=> Nicotinamide. NAD+ + Histone N6-acetyl-L-lysine + H2O <=> Nicotinamide + Histone-L-lysine + O-Acetyl-ADP-ribose + H+ (R10633, EC 2.3.1.286). Catalysed by NAD-dependent protein deacetylase/lipoamidase: KBP46_15255, KBP46_20350.
NAD+ <=> Nicotinamide. NAD+ + Protein N6-acetyl-L-lysine + H2O <=> Nicotinamide + Protein lysine + O-Acetyl-ADP-ribose + H+ (R10634, EC 2.3.1.286). Catalysed by NAD-dependent protein deacetylase/lipoamidase: KBP46_15255, KBP46_20350.
dCDP <=> dCMP. ATP + dCMP <=> ADP + dCDP (R01665, EC 2.7.4.25). Catalysed by CMP/dCMP kinase: KBP46_04535.
